# ABC transporters - Shigella flexneri 2457T (serotype 2a)
KEGG pathway sfx02010
Organism: Shigella flexneri 2457T (serotype 2a) (Prokaryotes > Bacteria > Enterobacteria > Shigella)
Projected from a reference pathway through KEGG orthologs, so not all of it need apply to this organism.
Class: Environmental Information Processing > Membrane transport

The ATP-binding cassette (ABC) transporters form one of the largest known protein families, and are widespread in bacteria, archaea, and eukaryotes. They couple ATP hydrolysis to active transport of a wide variety of substrates such as ions, sugars, lipids, sterols, peptides, proteins, and drugs. The structure of a prokaryotic ABC transporter usually consists of three components; typically two integral membrane proteins each having six transmembrane segments, two peripheral proteins that bind and hydrolyze ATP, and a periplasmic (or lipoprotein) substrate-binding protein. Many of the genes for the three components form operons as in fact observed in many bacterial and archaeal genomes. On the other hand, in a typical eukaryotic ABC transporter, the membrane spanning protein and the ATP-binding protein are fused, forming a multi-domain protein with the membrane-spanning domain (MSD) and the nucleotide-binding domain (NBD).

Interactions and regulation (reference wiring, genes placed by orthology)
Sulfate/Thiosulfate is linked to the complex of cysA + cysW + cysU + cysP/sbp (relation type not given).
Orthophosphate is linked to the complex of pstB + pstA + pstC + pstS (relation type not given).
L-Lysine/L-Arginine/L-Ornithine is linked to the complex of argT + hisQ + hisM + hisP (relation type not given).
L-Glutamine is linked to the complex of glnQ + glnP + glnH (relation type not given).
Orthophosphoric monoester is linked to the complex of phnC + phnD (relation type not given).
L-Histidine is linked to the complex of hisP + hisQ + hisM + hisJ (relation type not given).
Taurine is linked to the complex of tauB + tauC + tauA (relation type not given).
Alkanesulfonate is linked to the complex of ycbE + ycbO (relation type not given).
L-Arginine is linked to the complex of artP + artQ + artM + artI + artJ (relation type not given).
L-Glutamate/L-Aspartate is linked to the complex of gltL + gltJ + gltK + ybeJ (relation type not given).
Spermidine/Putrescine is linked to the complex of potA + potB + potC + potD (relation type not given).
Thiamine is linked to the complex of yabJ + yabK + tbpA (relation type not given).
Molybdate is linked to the complex of modF + modC + modB + modA (relation type not given).
L-Cystine is linked to the complex of yecC + yecS (relation type not given).
L-Amino acid is linked to the complex of yhdZ + yhdY + yhdW (relation type not given).
Lipoprotein is linked to the complex of ycfV + ycfU/ycfW (relation type not given).
Putrescine is linked to the complex of potI + potG + potF + potH (relation type not given).
Lipopolysaccharide is linked to the complex of yhbG + yjgQ/S3227 [lptG] + yjgP/S3228 [lptF] (relation type not given).
Heme is linked to the complex of ccmA + ccmB + ccmC (relation type not given).
Maltose/Maltodextrin is linked to the complex of malK/ycjV + malG + malF + malE (relation type not given).
Betaine/Choline/L-Proline is linked to the complex of proV + proW + proX (relation type not given).
Betaine/Choline/L-Proline is linked to the complex of yehX + yehW/yehY + yehZ (relation type not given).
Galactose oligosaccharide/Cyclomaltodextrin/Maltodextrin is linked to malK/ycjV (relation type not given).
L-Valine/L-Leucine/L-Isoleucine is linked to the complex of livF + livG + livM + livH + livJ/livK (relation type not given).
Melibiose/Raffinose/Isomaltotriose is linked to ycjV (relation type not given).
Mannitol/D-Sorbitol is linked to malK/ycjV (relation type not given).
D-Methionine is linked to the complex of abc + yaeE + yaeC (relation type not given).
Sucrose/Maltose/alpha,alpha-Trehalose is linked to ycjV (relation type not given).
Oligopeptide is linked to the complex of oppF + oppD + oppC + oppB + oppA/S1424 [oppA] (relation type not given).
Dipeptide/Heme/5-Aminolevulinate is linked to the complex of dppF + dppD + dppC + dppB + dppA (relation type not given).
alpha,alpha-Trehalose/Maltose is linked to malK (relation type not given).
Glutathione is linked to the complex of S0822 [gsiA] + S0825 [gsiD] + S0824 [gsiC] + S0823 [gsiB] (relation type not given).
Nickel(2+) is linked to the complex of nikE + nikD + nikC + nikB + nikA (relation type not given).
Cellobiose is linked to ycjV (relation type not given).
alpha-1,5-L-Arabinobiose/alpha-1,5-L-Arabinotriose/alpha-1,5-L-Arabinotetraose is linked to ycjV (relation type not given).
Chitobiose is linked to ycjV (relation type not given).
Phospholipid is linked to the complex of vpsA + vpsB + yrbC + vpsC + yrbB (relation type not given).
Vitamin B12 is linked to the complex of btuD + btuC + yadT (relation type not given).
Coelichelin/Fe-enterobactin is linked to the complex of fepB + fepD + fepC + fepG (relation type not given).
Fe(III)hydroxamate is linked to the complex of fhuD + fhuB + fhuC (relation type not given).
D-Glucose/D-Mannose is linked to ycjV (relation type not given).
Zinc cation is linked to the complex of yebM + yebI + yebL (relation type not given).
Fe2+/Manganese is linked to the complex of sitB + sitD + sitC + sitA (relation type not given).
L-Arabinose is linked to the complex of araG + araH (relation type not given).
Methyl beta-D-galactoside is linked to the complex of mglA + mglC + mglB (relation type not given).
D-Xylose is linked to the complex of xylG + xylH + xylF (relation type not given).
AI-2/D-Ribose/D-Xylose is linked to rbsC (relation type not given).
D-Galactofuranose is linked to the complex of ytfR + ytfT (relation type not given).
AI-2 is linked to the complex of S1709 [lsrA] + ydeZ + ydeY (relation type not given).
Biotin is linked to the complex of S3117 [ecfA1] + S3118 [ecfA2] (relation type not given).
sn-Glycerol 3-phosphate is linked to the complex of ugpE + ugpA + ugpB (relation type not given).

Genes
cysP (S2626): thiosulfate binding protein [K02048]
sbp (S3752): periplasmic sulfate-binding protein [K02048, K23163]
cysU (S2625): sulfate, thiosulfate transport system permease T protein [K02046]
cysW (S2624): sulfate transport system permease W protein [K02047]
cysA (S2623): ATP-binding component of sulfate permease A protein [K02045; EC 7.3.2.3]
tauA (S0274): taurine transport system periplasmic protein [K15551]
tauC (S0272): taurine transport system permease protein [K15552]
tauB (S0273): taurine ATP-binding component of a transport system [K10831; EC 7.6.2.7]
ycbO (S1000): hypothetical protein [K15553]
ycbE (S0994): putative ATP-binding component of a transport system [K15555; EC 7.6.2.14]
modA (S0549): molybdate-binding periplasmic protein; permease [K02020]
modB (S0548): molybdate transport permease protein [K02018]
modC (S0547): ATP-binding component of molybdate transport [K02017; EC 7.3.2.5]
modF (S0552): ATP-binding component of molybdate transport system [K05776]
tbpA (S0065): thiamin-binding periplasmic protein [K02064]
yabK (S0064): putative transport system permease protein [K02063]
yabJ (S0063): putative ATP-binding component of a transport system [K02062; EC 7.6.2.15]
potD (S1205): spermidine/putrescine periplasmic transport protein [K11069]
potC (S1206): spermidine/putrescine transport system permease [K11070]
potB (S1207): spermidine/putrescine transport system permease [K11071]
potA (S1208): ATP-binding component of spermidine/putrescine transport [K11072; EC 7.6.2.11]
potF (S0850): periplasmic putrescine-binding protein; permease protein [K11073]
potI (S0853): putrescine transport protein; permease [K11074]
potH (S0852): putrescine transport protein; permease [K11075]
potG (S0851): ATP-binding component of putrescine transport system [K11076; EC 7.6.2.16]
proX (S2893): glycine betaine/L-proline transport system permease protein [K02002]
proW (S2892): glycine betaine/L-proline transport system permease protein [K02001]
proV (S2891): glycine betaine/L-proline transport ATP-binding protein [K02000; EC 7.6.2.9]
yehZ (S2345): putative transport system permease protein [K05845]
yehW (S2342): putative transport system permease protein [K05846]
yehY (S2344): putative transport system permease protein [K05846]
yehX (S2343): putative ATP-binding component of a transport system [K05847; EC 7.6.2.9]
malE (S3560): periplasmic maltose-binding protein [K10108]
malF (S3559): part of maltose permease [K10109]
malG (S3558): part of maltose permease [K10110]
malK (S3561): ATP-binding component of transport system for maltose [K10111; EC 7.5.2.-]
ycjV (S1407): putative ATP-binding component of a transport system [K10112; EC 7.5.2.-]
yphD (S2765): putative transport system permease protein [K23546]
yphE (S2766): putative ATP-binding component of a transport system [K23547]
yrbC (S3450): hypothetical protein [K07323]
vpsC (S3451): cytoplasmic membrane protein [K02067]
vpsB (S3452): integral membrane protein [K02066]
yrbB (S3449): hypothetical protein [K07122]
vpsA (S3453): putative ATP-binding component of a transport system [K02065]
rbsC (S3934): D-ribose high-affinity transport protein [K10440]
rbsD (S3939): D-ribose high-affinity transport system; membrane-associated protein [K06726; EC 5.4.99.62]
araH (S2038): L-arabinose transport system permease protein [K10538]
araG (S2039): L-arabinose transport ATP-binding protein [K10539; EC 7.5.2.12]
ytfT (S4523): putative transport system permease protein [K23509]
ytfR (S4525): putative ATP-binding component of a transport system [K10820; EC 7.5.2.9]
mglB (S2364): galactose-binding transport protein; receptor for galactose taxis [K10540]
mglC (S2362): methyl-galactoside transport system permease protein [K10541]
mglA (S2363): ATP-binding component of methyl-galactoside transport and galactose taxis [K10542; EC 7.5.2.11]
xylF (S4159): xylose binding protein [K10543]
xylH (S4157): putative xylose transporter, membrane component [K10544]
xylG (S4158): putative ATP-binding protein of xylose transport system [K10545; EC 7.5.2.10]
ugpB (S4292): sn-glycerol 3-phosphate transport protein, periplasmic binding protein [K05813]
ugpA (S4293): sn-glycerol 3-phosphate transport protein, integral membrane protein [K05814]
ugpE (S4294): sn-glycerol 3-phosphate transport protein, integral membrane protein [K05815]
pstS (S4045): high-affinity phosphate-specific transport protein; periplasmic phosphate-binding protein [K02040]
pstC (S4044): high-affinity phosphate-specific transport protein, cytoplasmic membrane component [K02037]
pstA (S4043): high-affinity phosphate-specific transport protein [K02038]
pstB (S4042): ATP-binding component of high-affinity phosphate-specific transport system [K02036; EC 7.3.2.1]
phnD (S3612): periplasmic binding protein component of phosphonate transporter [K02044]
phnC (S3613): ATP-binding component of phosphonate transporter [K02041; EC 7.3.2.2]
argT (S2521): lysine-, arginine-, ornithine-binding periplasmic protein [K10013]
hisM (S2518): histidine transport, membrane protein M [K10015]
hisQ (S2519): histidine transport system permease protein [K10016]
hisP (S2517): ATP-binding component of histidine transport [K10017; EC 7.4.2.1]
hisJ (S2520): histidine-binding periplasmic protein of high-affinity histidine transport system [K10014]
glnH (S0804): periplasmic glutamine-binding protein; permease [K10036]
glnP (S0803): glutamine transport protein GlnP [K10037]
glnQ (S0802): ATP-binding component of glutamine high-affinity transport system [K10038; EC 7.4.2.1]
artJ (S0856): arginine 3rd transport system periplasmic binding protein [K09996]
artI (S0859): arginine 3rd transport system periplasmic binding protein [K09997]
artM (S0857): arginine 3rd transport system permease protein [K09998]
artQ (S0858): arginine 3rd transport system permease protein [K09999]
artP (S0860): ATP-binding component of 3rd arginine transport system [K10000; EC 7.4.2.1]
ybeJ (S0648): putative periplasmic binding transport protein [K10001]
gltK (S0650): glutamate/aspartate transport system permease [K10002]
gltJ (S0649): glutamate/aspartate transport system permease [K10003]
gltL (S0651): ATP-binding protein of glutamate/aspartate transport system [K10004; EC 7.4.2.1]
yhdW (S3521): putative periplasmic binding transport protein [K09969]
yhdY (S3526): putative transport system permease protein [K09971]
yhdZ (S3527): putative ATP-binding component of a transport system [K09972; EC 7.4.2.1]
yecS (S2057): putative transport system permease protein (former yecC) [K10009]
yecC (S2056): putative ATP-binding component of a transport system [K10010; EC 7.4.2.1]
livJ (S4285): high-affinity amino acid transport protein, periplasmic binding protein [K01999]
livK (S4287): high-affinity leucine-specific transport protein, periplasmic binding protein [K01999]
livH (S4288): high-affinity branched-chain amino acid transport protein, membrane component [K01997]
livM (S4289): high-affinity branched-chain amino acid transport protein, membrane component [K01998]
livG (S4290): ATP-binding component of high-affinity branched-chain amino acid transport system [K01995]
livF (S4291): ATP-binding component of leucine transport [K01996]
yaeC (S0190): putative lipoprotein [K02073]
yaeE (S0191): putative transport system permease protein [K02072]
abc (S0192): ATP-binding component of a transporter [K02071]
oppA (S1330): periplasmic oligopeptide binding protein [K15580]
S1424: putative transport periplasmic protein [K15580]
oppB (S1331): oligopeptide transport permease protein [K15581]
oppC (S1332): oligopeptide transport permease protein [K15582]
oppD (S1333): ATP-binding protein of oligopeptide ABC transport system [K15583]
oppF (S1334): ATP-binding protein of oligopeptide ABC transport system [K10823]
dppA (S4191): dipeptide transport protein [K12368]
dppB (S4192): dipeptide transport system permease protein 1 [K12369]
dppC (S4193): dipeptide transport system permease protein 2 [K12370]
dppD (S4194): putative ATP-binding component of dipeptide transport system [K12371]
dppF (S4195): putative ATP-binding component of dipeptide transport system [K12372]
sapA (S1381): peptide transport periplasmic protein [K19226]
sapB (S1380): peptide transport permease protein [K19227]
sapC (S1379): peptide transport permease protein [K19228]
sapD (S1378): putative ATP-binding protein of peptide transport system [K19229]
sapF (S1377): putative ATP-binding protein of peptide transport system [K19230]
nikA (S4269): periplasmic binding protein for nickel [K15584]
nikB (S4268): transport of nickel, membrane protein [K15585]
nikC (S4267): transport of nickel, membrane protein [K15586]
nikD (S4266): ATP-binding protein of nickel transport system [K15587; EC 7.2.2.11]
nikE (S4265): ATP-binding protein of nickel transport system [K10824; EC 7.2.2.11]
S0823: putative transport protein [K13889]
S0824: putative transport system permease protein [K13890]
S0825: putative transport system permease protein [K13891]
S0822: putative ATP-binding component of a transport system [K13892]
yejA (S2393): hypothetical protein [K13893]
yejB (S2394): putative transport system permease protein [K13894]
yejE (S2395): putative transport system permease protein [K13895]
yejF (S2396): putative ATP-binding component of a transport system [K13896]
fepB (S0512): ferric enterobactin (enterochelin) binding protein [K23185]
fepD (S0510): ferric enterobactin (enterochelin) transport protein [K23186]
fepG (S0509): ferric enterobactin transport protein [K23187]
fepC (S0508): ATP-binding component of ferric enterobactin transport [K23188; EC 7.2.2.17, 7.2.2.-]
fhuD (S0147): ferrichrome-iron transport protein FhuD [K23227]
fhuB (S0148): ferrichrome-iron transport protein FhuB [K23228]
fhuC (S0146): ATP-binding component of hydroxymate-dependent iron transport [K10829; EC 7.2.2.16]
yadT (S0153): hypothetical protein [K06858]
btuC (S1637): Vitamin B12 transport permease protein [K06073]
btuD (S1639): Vitamin B12 transport protein BtuD [K06074; EC 7.6.2.8]
yebL (S1933): putative adhesin [K09815]
yebI (S1935): hypothetical protein [K09816]
yebM (S1934): putative ATP-binding component of a transport system [K09817; EC 7.2.2.20]
sitA (S1964): Iron transport protein [K11604]
sitC (S1966): Iron transport protein [K11605]
sitD (S1967): Iron transport protein, inner membrane component [K11606]
sitB (S1965): Iron transport protein, ATP-binding component [K11607]
S3117: putative ATP-binding protein of ABC transport system [K16786; EC 7.-.-.-]
S3118: putative ATP-binding protein of ABC transport system [K16787; EC 7.-.-.-]
ydeY (S1710): putative transport system permease protein [K10556]
ydeZ (S1711): putative transport system permease protein [K10557]
S1709: putative ATP-binding component of a transport system [K10558]
ycfU (S1200): hypothetical protein [K09808]
ycfW (S1202): putative kinase [K09808]
ycfV (S1201): putative ATP-binding component of a transport system [K09810; EC 7.6.2.-]
ccmD (S2412): heme exporter protein C [K02196]
ccmC (S2413): heme exporter protein C [K02195]
ccmB (S2414): heme exporter protein B, cytochrome c-type biogenesis protein [K02194]
ccmA (S2415): ATP-binding protein of heme exporter A [K02193; EC 7.6.2.5]
S3228: hypothetical protein [K07091]
yjgP (S4489): hypothetical protein [K07091]
S3227: hypothetical protein [K11720]
yjgQ (S4488): hypothetical protein [K11720]
yhbG (S3459): putative ATP-binding component of a transport system [K06861; EC 7.5.2.5]
ftsX (S4283): cell division membrane protein [K09811]
ftsE (S4282): ATP-binding component of a membrane-associated complex involved in cell division [K09812]
msbA (S0974): ATP-binding transport protein; multicopy suppressor of htrB [K11085; EC 7.5.2.6]
mdlA (S0399): ATP-binding component of a transport system [K18889]
mdlB (S0400): putative ATP-binding component of a transport system [K18890]
cydC (S0886): ATP-binding component of cytochrome-related transport [K16012]
cydD (S0887): ATP-binding component of cytochrome-related transport [K16013]
ybjZ (S0879): putative ATP-binding component of a transport system [K05685; EC 7.6.2.-]
yojI (S2425): putative ATP-binding component of a transport system [K06159]
